Pathway: Glycolysis / Gluconeogenesis - Francisella tularensis subsp. novicida F6168
KEGG pathway ftd00010
Organism: Francisella tularensis subsp. novicida F6168 (Prokaryotes > Bacteria > other Gammaproteobacteria > Francisella)
The steps and any description are KEGG's general ones. This genome's genes are matched to them by orthology.
Class: Metabolism > Carbohydrate metabolism

Gluconeogenesis, oxaloacetate => fructose-6P (module M00003, complete in this genome):
1. Oxaloacetate => Phosphoenolpyruvate. ATP + Oxaloacetate <=> ADP + Phosphoenolpyruvate + CO2 (R00341, EC 4.1.1.49). Catalysed by phosphoenolpyruvate carboxykinase (ATP): AS84_140.
2. Phosphoenolpyruvate <=> 2-Phospho-D-glycerate. 2-Phospho-D-glycerate <=> Phosphoenolpyruvate + H2O (R00658, EC 4.2.1.11). Catalysed by enolase 1/2/3: eno (AS84_55).
3. 2-Phospho-D-glycerate <=> 3-Phospho-D-glycerate (R01518, EC 5.4.2.12). Catalysed by 2,3-bisphosphoglycerate-independent phosphoglycerate mutase: gpmI (AS84_20).
4. 3-Phospho-D-glycerate <=> 3-Phospho-D-glyceroyl phosphate. ATP + 3-Phospho-D-glycerate <=> ADP + 3-Phospho-D-glyceroyl phosphate (R01512, EC 2.7.2.3). Catalysed by phosphoglycerate kinase: pgk (AS84_1182).
5. 3-Phospho-D-glyceroyl phosphate <=> D-Glyceraldehyde 3-phosphate. D-Glyceraldehyde 3-phosphate + Orthophosphate + NAD+ <=> 3-Phospho-D-glyceroyl phosphate + NADH + H+ (R01061, EC 1.2.1.12). Catalysed by glyceraldehyde 3-phosphate dehydrogenase (phosphorylating): gap (AS84_1181).
6. D-Glyceraldehyde 3-phosphate <=> Glycerone phosphate (R01015, EC 5.3.1.1). Catalysed by triosephosphate isomerase (TIM): tpiA (AS84_859).
7. Glycerone phosphate + D-Glyceraldehyde 3-phosphate <=> D-Fructose 1,6-bisphosphate. D-Fructose 1,6-bisphosphate <=> Glycerone phosphate + D-Glyceraldehyde 3-phosphate (R01068, EC 4.1.2.13). Catalysed by fructose-bisphosphate aldolase, class II: fba (AS84_1184).
8. D-Fructose 1,6-bisphosphate => D-Fructose 6-phosphate. D-Fructose 1,6-bisphosphate + H2O <=> D-Fructose 6-phosphate + Orthophosphate (R00762, EC 3.1.3.11). Catalysed by fructose-1,6-bisphosphatase II: glpX (AS84_406).

Pyruvate oxidation, pyruvate => acetyl-CoA (module M00307, complete in this genome):
1. Pyruvate + Thiamin diphosphate => 2-(alpha-Hydroxyethyl)thiamine diphosphate. Pyruvate + Thiamin diphosphate <=> 2-(alpha-Hydroxyethyl)thiamine diphosphate + CO2 (R00014, EC 1.2.4.1). Catalysed by pyruvate dehydrogenase E1 component: aceE (AS84_1011).
2. 2-(alpha-Hydroxyethyl)thiamine diphosphate + Enzyme N6-(lipoyl)lysine <=> [Dihydrolipoyllysine-residue acetyltransferase] S-acetyldihydrolipoyllysine + Thiamin diphosphate (R03270, EC 1.2.4.1). Catalysed by pyruvate dehydrogenase E1 component: aceE.
3. [Dihydrolipoyllysine-residue acetyltransferase] S-acetyldihydrolipoyllysine <=> Acetyl-CoA + Enzyme N6-(dihydrolipoyl)lysine. Acetyl-CoA + Enzyme N6-(dihydrolipoyl)lysine <=> CoA + [Dihydrolipoyllysine-residue acetyltransferase] S-acetyldihydrolipoyllysine (R02569, EC 2.3.1.12). Catalysed by pyruvate dehydrogenase E2 component (dihydrolipoyllysine-residue acetyltransferase): aceF (AS84_1012).
  Alternative to steps 1-3: Pyruvate => Acetyl-CoA. Pyruvate + CoA + NAD+ <=> Acetyl-CoA + CO2 + NADH + H+ (R00209, EC 1.2.1.104). Catalysed by pyruvate dehydrogenase E1 component: aceE; dihydrolipoyl dehydrogenase: lpdA (AS84_1013); pyruvate dehydrogenase E2 component (dihydrolipoyllysine-residue acetyltransferase): aceF.
4. Enzyme N6-(dihydrolipoyl)lysine <=> Enzyme N6-(lipoyl)lysine. Enzyme N6-(dihydrolipoyl)lysine + NAD+ <=> Enzyme N6-(lipoyl)lysine + NADH + H+ (R07618, EC 1.8.1.4). Catalysed by dihydrolipoyl dehydrogenase: lpdA.

Glycolysis (Embden-Meyerhof pathway), glucose => pyruvate (module M00001, partly present):
1. alpha-D-Glucose => alpha-D-Glucose 6-phosphate. ATP + alpha-D-Glucose <=> ADP + alpha-D-Glucose 6-phosphate (R01786, EC 2.7.1.2). Catalysed by glucokinase: AS84_1730, AS84_59, AS84_58.
2. alpha-D-Glucose 6-phosphate <=> D-Fructose 6-phosphate (R13199, EC 5.3.1.9). Catalysed by glucose-6-phosphate isomerase: pgi (AS84_5).
3. D-Fructose 6-phosphate => D-Fructose 1,6-bisphosphate. Reaction R00756 or R05805. No gene is listed for this step.
4. D-Fructose 1,6-bisphosphate <=> Glycerone phosphate + D-Glyceraldehyde 3-phosphate. Reaction R01068 (fba), as in step 7 of module M00003.
5. Glycerone phosphate <=> D-Glyceraldehyde 3-phosphate. Reaction R01015 (tpiA), as in step 6 of module M00003.
6. D-Glyceraldehyde 3-phosphate <=> 3-Phospho-D-glyceroyl phosphate. Reaction R01061 (gap), as in step 5 of module M00003.
7. 3-Phospho-D-glyceroyl phosphate <=> 3-Phospho-D-glycerate. Reaction R01512 (pgk), as in step 4 of module M00003.
8. 3-Phospho-D-glycerate <=> 2-Phospho-D-glycerate. Reaction R01518 (gpmI), as in step 3 of module M00003.
9. 2-Phospho-D-glycerate <=> Phosphoenolpyruvate. Reaction R00658 (eno), as in step 2 of module M00003.
10. Phosphoenolpyruvate => Pyruvate. ATP + Pyruvate <=> ADP + Phosphoenolpyruvate (R00200, EC 2.7.1.40). Catalysed by pyruvate kinase: pyk (AS84_1183).

Further reactions:
  alpha-D-Glucose <=> beta-D-Glucose (R01602, EC 5.1.3.3). Catalysed by aldose 1-epimerase: AS84_1389.
  beta-D-Glucose => beta-D-Glucose 6-phosphate. ATP + beta-D-Glucose <=> ADP + beta-D-Glucose 6-phosphate (R01600, EC 2.7.1.2). Catalysed by glucokinase: AS84_1730, AS84_59, AS84_58.
  alpha-D-Glucose 6-phosphate <=> beta-D-Glucose 6-phosphate (R02739, EC 5.3.1.9). Catalysed by glucose-6-phosphate isomerase: pgi.
  alpha-D-Glucose 6-phosphate <=> beta-D-Fructose 6-phosphate (R02740, EC 5.3.1.9). Catalysed by glucose-6-phosphate isomerase: pgi.
  Pyruvate <=> Phosphoenolpyruvate. ATP + Pyruvate + Orthophosphate <=> AMP + Phosphoenolpyruvate + Diphosphate (R00206, EC 2.7.9.1). Catalysed by pyruvate, orthophosphate dikinase: ppdK (AS84_651).
  Acetate => Acetyl-CoA. ATP + Acetate + CoA <=> AMP + Diphosphate + Acetyl-CoA (R00235, EC 6.2.1.1). Catalysed by acetyl-CoA synthetase: acs (AS84_1813).
  Ethanol <=> Acetaldehyde. Ethanol + NAD+ <=> Acetaldehyde + NADH + H+ (R00754, EC 1.1.1.1). Catalysed by S-(hydroxymethyl)glutathione dehydrogenase / alcohol dehydrogenase: AS84_291.
  D-Glucose 1-phosphate <=> alpha-D-Glucose 6-phosphate (R00959, EC 5.4.2.2). Catalysed by phosphoglucomutase: pgm (AS84_172).

Modules complete in this genome:
  Glycolysis, core module involving three-carbon compounds (M00002)
  Gluconeogenesis, oxaloacetate => fructose-6P (M00003)
  Pyruvate oxidation, pyruvate => acetyl-CoA (M00307)
